AGORA2 Escherichia coli HM605: Glycerophospholipid metabolism (part 2 of 2)
Organism: Escherichia coli HM605
204 reactions and 78 genes.

104. anteisoheptadecanoyl-phosphatidylserine decarboxylase, EC 4.1.1.65
   H+ + Phosphatidylserine (14-methyl-hexadecanoyl, anteiso-C17) -> CO2 + Phosphatidylethanolamine (14-methyl-hexadecanoyl, anteiso-C17)  (cytosol)
   Genes: ECHM_RS08385
   MetaNetX MNXR28690

105. isotetradecanoyl-glycerol-3-phosphate O-acyltransferase, EC 2.3.1.15
   Glycerol 3-phosphate + H+ + fa1coa,Iso-C14:0 CoA Isotetradecanoyl-CoA -> 1-isotetradecanoyl-sn-glycerol 3-phosphate (12-methyl-tridecanoyl, iso-C14) + CoA  (cytosol)
   Genes: (ECHM_RS09525 or WP_001272796.1) or (ECHM_RS01565 and ECHM_RS14590)
   MetaNetX MNXR28664

106. isotetradecanoyl-1-acylglycerol-3-phosphate O-acyltransferase, EC 2.3.1.51
   1-isotetradecanoyl-sn-glycerol 3-phosphate (12-methyl-tridecanoyl, iso-C14) + fa1coa,Iso-C14:0 CoA Isotetradecanoyl-CoA -> CoA + H+ + 1,2-diisotetradecanoyl-sn-glycerol 3-phosphate (12-methyl-tridecanoyl, iso-C14)  (cytosol)
   Genes: ECHM_RS14830 or WP_000965712.1
   MetaNetX MNXR28673

107. isotetradecanoyl-phosphatidate cytidylyltransferase, EC 2.7.7.41
   CTP + H+ + 1,2-diisotetradecanoyl-sn-glycerol 3-phosphate (12-methyl-tridecanoyl, iso-C14) -> CDP-1,2-diisotetradecanoylglycerol (12-methyl-tridecanoyl, iso-C14) + Diphosphate  (cytosol)
   Genes: WP_000922441.1 or ECHM_RS23760 or ECHM_RS05785
   MetaNetX MNXR80503

108. isotetradecanoyl-CDPdiacylglycerolsn-glycerol-3-phosphate 3-phosphatidyltransferase, EC 2.7.8.5
   CDP-1,2-diisotetradecanoylglycerol (12-methyl-tridecanoyl, iso-C14) + Glycerol 3-phosphate -> CMP + H+ + Phosphatidylglycerophosphate (12-methyltridecanoyl, iso-C14)  (cytosol)
   Genes: ECHM_RS21480 or WP_001160187.1 or ECHM_RS23765
   MetaNetX MNXR28718

109. isotetradecanoyl-Phosphatidylglycerophosphate phosphohydrolase, EC 3.1.3.27
   H2O + Phosphatidylglycerophosphate (12-methyltridecanoyl, iso-C14) -> Phosphatidylglycerol (12-methyltridecanoyl, iso-C14) + phosphate  (cytosol)
   Genes: (ECHM_RS04640 or WP_000154049.1) or (ECHM_RS24170 or WP_001256553.1)
   MetaNetX MNXR28724

110. isotetradecanoyl-CDPdiacylglycerol-serine O-phosphatidyltransferase, EC 2.7.8.8
   CDP-1,2-diisotetradecanoylglycerol (12-methyl-tridecanoyl, iso-C14) + L-serine -> CMP + H+ + Phosphatidylserine (12-methyl-tridecanoyl, iso-C14)  (cytosol)
   Genes: ECHM_RS17590
   MetaNetX MNXR28685

111. isotetradecanoyl-phosphatidylserine decarboxylase, EC 4.1.1.65
   H+ + Phosphatidylserine (12-methyl-tridecanoyl, iso-C14) -> CO2 + Phosphatidylethanolamine (12-methyl-tridecanoyl, iso-C14)  (cytosol)
   Genes: ECHM_RS08385
   MetaNetX MNXR28691

112. isopentadecanoyl-glycerol-3-phosphate O-acyltransferase, EC 2.3.1.15
   Glycerol 3-phosphate + H+ + fa3coa,Iso-C15:0 CoA Isopentadecanoyl-CoA -> 1-isopentadecanoyl-sn-glycerol 3-phosphate (13-methyl-tetradecanoyl, iso-C15) + CoA  (cytosol)
   Genes: (ECHM_RS09525 or WP_001272796.1) or (ECHM_RS14590 and ECHM_RS01565)
   MetaNetX MNXR28665

113. isopentadecanoyl-1-acylglycerol-3-phosphate O-acyltransferase, EC 2.3.1.51
   1-isopentadecanoyl-sn-glycerol 3-phosphate (13-methyl-tetradecanoyl, iso-C15) + fa3coa,Iso-C15:0 CoA Isopentadecanoyl-CoA -> CoA + H+ + 1,2-diisopentadecanoyl-sn-glycerol 3-phosphate (13-methyl-tetradecanoyl, iso-C15)  (cytosol)
   Genes: WP_000965712.1 or ECHM_RS14830
   MetaNetX MNXR28674

114. isopentadecanoyl-phosphatidate cytidylyltransferase, EC 2.7.7.41
   CTP + H+ + 1,2-diisopentadecanoyl-sn-glycerol 3-phosphate (13-methyl-tetradecanoyl, iso-C15) -> CDP-1,2-diisopentadecanoylglycerol (13-methyl-tetradecanoyl, iso-C15) + Diphosphate  (cytosol)
   Genes: ECHM_RS05785 or WP_000922441.1 or ECHM_RS23760
   MetaNetX MNXR80504

115. isopentadecanoyl-CDPdiacylglycerolsn-glycerol-3-phosphate 3-phosphatidyltransferase, EC 2.7.8.5
   CDP-1,2-diisopentadecanoylglycerol (13-methyl-tetradecanoyl, iso-C15) + Glycerol 3-phosphate -> CMP + H+ + Phosphatidylglycerophosphate (13-methyltetradecanoyl, iso-C15)  (cytosol)
   Genes: ECHM_RS23765 or WP_001160187.1 or ECHM_RS21480
   MetaNetX MNXR28719

116. isopentadecanoyl-Phosphatidylglycerophosphate phosphohydrolase, EC 3.1.3.27
   H2O + Phosphatidylglycerophosphate (13-methyltetradecanoyl, iso-C15) -> Phosphatidylglycerol (13-methyltetradecanoyl, iso-C15) + phosphate  (cytosol)
   Genes: (ECHM_RS04640 or WP_000154049.1) or (WP_001256553.1 or ECHM_RS24170)
   MetaNetX MNXR28725

117. isopentadecanoyl-CDPdiacylglycerol-serine O-phosphatidyltransferase, EC 2.7.8.8
   CDP-1,2-diisopentadecanoylglycerol (13-methyl-tetradecanoyl, iso-C15) + L-serine -> CMP + H+ + Phosphatidylserine (13-methyl-tetradecanoyl, iso-C15)  (cytosol)
   Genes: ECHM_RS17590
   MetaNetX MNXR28686

118. isopentadecanoyl-phosphatidylserine decarboxylase, EC 4.1.1.65
   H+ + Phosphatidylserine (13-methyl-tetradecanoyl, iso-C15) -> CO2 + Phosphatidylethanolamine (13-methyl-tetradecanoyl, iso-C15)  (cytosol)
   Genes: ECHM_RS08385
   MetaNetX MNXR28692

119. isohexadecanoyl-glycerol-3-phosphate O-acyltransferase, EC 2.3.1.15
   Glycerol 3-phosphate + H+ + fa6coa,Iso-C16:0 CoA Isohexadecanoyl-CoA -> 1-isohexadecanoyl-sn-glycerol 3-phosphate (14-methyl-pentadecanoyl, iso-C16) + CoA  (cytosol)
   Genes: (ECHM_RS09525 or WP_001272796.1) or (ECHM_RS14590 and ECHM_RS01565)
   MetaNetX MNXR28667

120. isohexadecanoyl-1-acylglycerol-3-phosphate O-acyltransferase, EC 2.3.1.51
   1-isohexadecanoyl-sn-glycerol 3-phosphate (14-methyl-pentadecanoyl, iso-C16) + fa6coa,Iso-C16:0 CoA Isohexadecanoyl-CoA -> CoA + H+ + 1,2-diisohexadecanoyl-sn-glycerol 3-phosphate (14-methyl-pentadecanoyl, iso-C16)  (cytosol)
   Genes: WP_000965712.1 or ECHM_RS14830
   MetaNetX MNXR28676

121. isohexadecanoyl-phosphatidate cytidylyltransferase, EC 2.7.7.41
   CTP + H+ + 1,2-diisohexadecanoyl-sn-glycerol 3-phosphate (14-methyl-pentadecanoyl, iso-C16) -> CDP-1,2-diisohexadecanoylglycerol (14-methyl-pentadecanoyl, iso-C16) + Diphosphate  (cytosol)
   Genes: WP_000922441.1 or ECHM_RS23760 or ECHM_RS05785
   MetaNetX MNXR80506

122. isohexadecanoyl-CDPdiacylglycerolsn-glycerol-3-phosphate 3-phosphatidyltransferase, EC 2.7.8.5
   CDP-1,2-diisohexadecanoylglycerol (14-methyl-pentadecanoyl, iso-C16) + Glycerol 3-phosphate -> CMP + H+ + Phosphatidylglycerophosphate (14-methylpentadecanoyl, iso-C16)  (cytosol)
   Genes: ECHM_RS21480 or WP_001160187.1 or ECHM_RS23765
   MetaNetX MNXR28721

123. isohexadecanoyl-Phosphatidylglycerophosphate phosphohydrolase, EC 3.1.3.27
   H2O + Phosphatidylglycerophosphate (14-methylpentadecanoyl, iso-C16) -> Phosphatidylglycerol (14-methylpentadecanoyl, iso-C16) + phosphate  (cytosol)
   Genes: (WP_000154049.1 or ECHM_RS04640) or (ECHM_RS24170 or WP_001256553.1)
   MetaNetX MNXR28727

124. isohexadecanoyl-CDPdiacylglycerol-serine O-phosphatidyltransferase, EC 2.7.8.8
   CDP-1,2-diisohexadecanoylglycerol (14-methyl-pentadecanoyl, iso-C16) + L-serine -> CMP + H+ + Phosphatidylserine (14-methyl-pentadecanoyl, iso-C16)  (cytosol)
   Genes: ECHM_RS17590
   MetaNetX MNXR28688

125. isohexadecanoyl-phosphatidylserine decarboxylase, EC 4.1.1.65
   H+ + Phosphatidylserine (14-methyl-pentadecanoyl, iso-C16) -> CO2 + Phosphatidylethanolamine (14-methyl-pentadecanoyl, iso-C16)  (cytosol)
   Genes: ECHM_RS08385
   MetaNetX MNXR28694

126. isoheptadecanoyl-glycerol-3-phosphate O-acyltransferase, EC 2.3.1.15
   Glycerol 3-phosphate + fa11coa, Iso-C17:0 CoA Isoheptadecanoyl-CoA -> 1-isoheptadecanoyl-sn-glycerol 3-phosphate (15-methyl-hexadecanoyl, iso-C17) + CoA  (cytosol)
   Genes: (ECHM_RS09525 or WP_001272796.1) or (ECHM_RS01565 and ECHM_RS14590)
   MetaNetX MNXR28662

127. isoheptadecanoyl-1-acylglycerol-3-phosphate O-acyltransferase, EC 2.3.1.51
   1-isoheptadecanoyl-sn-glycerol 3-phosphate (15-methyl-hexadecanoyl, iso-C17) + fa11coa, Iso-C17:0 CoA Isoheptadecanoyl-CoA -> CoA + 1,2-diisoheptadecanoyl-sn-glycerol 3-phosphate (15-methyl-hexadecanoyl, iso-C17)  (cytosol)
   Genes: WP_000965712.1 or ECHM_RS14830
   MetaNetX MNXR28672

128. isoheptadecanoyl-phosphatidate cytidylyltransferase, EC 2.7.7.41
   CTP + H+ + 1,2-diisoheptadecanoyl-sn-glycerol 3-phosphate (15-methyl-hexadecanoyl, iso-C17) -> CDP-1,2-diisoheptadecanoylglycerol (15-methyl-hexadecanoyl, iso-C17) + Diphosphate  (cytosol)
   Genes: WP_000922441.1 or ECHM_RS23760 or ECHM_RS05785
   MetaNetX MNXR80501

129. isoheptadecanoyl-CDPdiacylglycerolsn-glycerol-3-phosphate 3-phosphatidyltransferase, EC 2.7.8.5
   CDP-1,2-diisoheptadecanoylglycerol (15-methyl-hexadecanoyl, iso-C17) + Glycerol 3-phosphate -> CMP + H+ + Phosphatidylglycerophosphate (15-methyl-hexadecanoyl, iso-C17)  (cytosol)
   Genes: ECHM_RS23765 or WP_001160187.1 or ECHM_RS21480
   MetaNetX MNXR28716

130. isoheptadecanoyl-Phosphatidylglycerophosphate phosphohydrolase, EC 3.1.3.27
   H2O + Phosphatidylglycerophosphate (15-methyl-hexadecanoyl, iso-C17) -> Phosphatidylglycerol (15-methyl-hexadecanoyl, iso-C17) + phosphate  (cytosol)
   Genes: (WP_000154049.1 or ECHM_RS04640) or (ECHM_RS24170 or WP_001256553.1)
   MetaNetX MNXR28722

131. isoheptadecanoyl-CDPdiacylglycerol-serine O-phosphatidyltransferase, EC 2.7.8.8
   CDP-1,2-diisoheptadecanoylglycerol (15-methyl-hexadecanoyl, iso-C17) + L-serine -> CMP + H+ + Phosphatidylserine (15-methyl-hexadecanoyl, iso-C17)  (cytosol)
   Genes: ECHM_RS17590
   MetaNetX MNXR28683

132. isoheptadecanoyl-phosphatidylserine decarboxylase, EC 4.1.1.65
   H+ + Phosphatidylserine (15-methyl-hexadecanoyl, iso-C17) -> CO2 + Phosphatidylethanolamine (15-methyl-hexadecanoyl, iso-C17)  (cytosol)
   Genes: ECHM_RS08385
   MetaNetX MNXR28689

133. Glycerol-3-Phosphate Dehydrogenase (NAD), EC 1.1.1.94
   Glycerol 3-phosphate + NAD+ <-> Dihydroxyacetone phosphate + H+ + NADH  (cytosol)
   Genes: ECHM_RS11830 or ECHM_RS11830
   MetaNetX MNXR2438

134. Alkaline Phosphatase, EC 3.1.3.1
   Dihydroxyacetone phosphate + H2O -> glycerone + phosphate  (cytosol)
   Genes: (ECHM_RS04810 or WP_000814404.1) or WP_000114251.1
   MetaNetX MNXR662

135. Acyl-CoA:glycerone-phosphate O-acyltransferase
   Acyl coenzyme A + Dihydroxyacetone phosphate <-> 1-acylglycerone 3-phosphate(2-) + CoA + H+  (cytosol)
   Genes: ECHM_RS09710 or WP_001122785.1

136. glycerol-3-phosphate dehydrogenase (NADP), EC 1.1.1.94
   Glycerol 3-phosphate + NADP+ -> Dihydroxyacetone phosphate + H+ + NADPH  (cytosol)
   Genes: ECHM_RS11830 or ECHM_RS11830
   Rhea 11099; KEGG R00844; MetaNetX MNXR99877

137. glycerol-3-phosphate dehydrogenase (ubiquinone-8), EC 1.1.99.5
   Glycerol 3-phosphate + Ubiquinone-8 -> Dihydroxyacetone phosphate + Ubiquinol-8  (cytosol)
   Genes: WP_000448161.1
   MetaNetX MNXR69074

138. glycerol-3-phosphate dehydrogenase (menaquinone-8), EC 1.1.99.5
   Glycerol 3-phosphate + Menaquinone 8 -> Dihydroxyacetone phosphate + Menaquinol 8  (cytosol)
   Genes: ECHM_RS12865 or ((WP_001209932.1 or ECHM_RS19450) and ECHM_RS19455)
   MetaNetX MNXR26706

139. glycerol-3-phosphate dehydrogenase (demethylmenaquinone-8), EC 1.1.99.5
   2-Demethylmenaquinone 8 + Glycerol 3-phosphate -> 2-Demethylmenaquinol 8 + Dihydroxyacetone phosphate  (cytosol)
   Genes: ECHM_RS12865 or (ECHM_RS19455 and (ECHM_RS19450 or WP_001209932.1))
   MetaNetX MNXR69075

140. glycerol 3 phosphate dehydrogenase FAD irreversible
   FAD + Glycerol 3-phosphate -> Dihydroxyacetone phosphate + FADH2  (cytosol)
   Genes: (ECHM_RS19450 or WP_001209932.1) or ECHM_RS12865 or ECHM_RS19455 or WP_000448161.1

141. Phosphatidylserine syntase (n-C14:0), EC 2.7.8.8
   CDP-1,2-ditetradecanoylglycerol + L-serine -> CMP + H+ + phosphatidylserine (ditetradecanoyl, n-C14:0)  (cytosol)
   Genes: ECHM_RS17590
   MetaNetX MNXR69813

142. Phosphatidylserine decarboxylase (n-C14:0), EC 4.1.1.65
   H+ + phosphatidylserine (ditetradecanoyl, n-C14:0) -> CO2 + phosphatidylethanolamine (ditetradecanoyl, n-C14:0)  (cytosol)
   Genes: ECHM_RS08385
   MetaNetX MNXR69802

143. N-Acyl-L-amino-acid amidohydrolase
   N-Acyl-L-amino acid + H2O <-> R total + H+ + L-2-Amino acid  (cytosol)
   Genes: WP_001277797.1

144. 6-carboxyhexanoate-CoA ligase, EC 6.2.1.14
   ATP + CoA + Pimelate -> AMP + Pimeloyl-CoA + Diphosphate  (cytosol)
   MetaNetX MNXR1141

145. diacylglycerol kinase (n-C12:0), EC 2.7.1.107
   1,2-Diacyl-sn-glycerol (didodecanoyl, n-C12:0) + ATP -> ADP + H+ + 1,2-didodecanoyl-sn-glycerol 3-phosphate  (cytosol)
   Genes: ECHM_RS09520 or WP_000002899.1
   MetaNetX MNXR94179

146. diacylglycerol kinase (n-C14:0), EC 2.7.1.107
   1,2-Diacyl-sn-glycerol (ditetradecanoyl, n-C14:0) + ATP -> ADP + H+ + 1,2-ditetradecanoyl-sn-glycerol 3-phosphate  (cytosol)
   Genes: ECHM_RS09520 or WP_000002899.1
   MetaNetX MNXR94180

147. diacylglycerol kinase (n-C14:1), EC 2.7.1.107
   1,2-Diacyl-sn-glycerol (ditetradec-7-enoyl, n-C14:1) + ATP -> ADP + H+ + 1,2-ditetradec-7-enoyl-sn-glycerol 3-phosphate  (cytosol)
   Genes: ECHM_RS09520 or WP_000002899.1
   MetaNetX MNXR94181

148. diacylglycerol kinase (n-C16:0), EC 2.7.1.107
   1,2-Diacyl-sn-glycerol (dihexadecanoyl, n-C16:0) + ATP -> ADP + H+ + 1,2-dihexadecanoyl-sn-glycerol 3-phosphate  (cytosol)
   Genes: ECHM_RS09520 or WP_000002899.1
   MetaNetX MNXR82117

149. diacylglycerol kinase (n-C16:1), EC 2.7.1.107
   1,2-Diacyl-sn-glycerol (dihexadec-9-enoyl, n-C16:1) + ATP -> ADP + H+ + 1,2-dihexadec-9-enoyl-sn-glycerol 3-phosphate  (cytosol)
   Genes: ECHM_RS09520 or WP_000002899.1
   MetaNetX MNXR94182

150. diacylglycerol kinase (n-C18:0), EC 2.7.1.107
   1,2-Diacyl-sn-glycerol (dioctadecanoyl, n-C18:0) + ATP -> ADP + H+ + 1,2-dioctadecanoyl-sn-glycerol 3-phosphate  (cytosol)
   Genes: WP_000002899.1 or ECHM_RS09520
   MetaNetX MNXR94183

151. diacylglycerol kinase (n-C18:1), EC 2.7.1.107
   1,2-Diacyl-sn-glycerol (dioctadec-11-enoyl, n-C18:1) + ATP -> ADP + H+ + 1,2-dioctadec-11-enoyl-sn-glycerol 3-phosphate  (cytosol)
   Genes: WP_000002899.1 or ECHM_RS09520
   MetaNetX MNXR94184

152. Ethanolamine-Phosphate Cytidylyltransferase, EC 2.7.7.14
   (2-Aminoethyl)phosphonate + CTP + H+ -> CMP-2-aminoethylphosphonate + Diphosphate  (cytosol)
   Genes: ECHM_RS03660

153. Glycerophosphodiester Phosphodiesterase (Glycerophosphocholine), EC 3.1.4.2, 3.1.4.46
   sn-Glycero-3-phosphocholine + H2O -> Choline + Glycerol 3-phosphate + H+  (cytosol)
   Genes: (WP_000073603.1 or WP_000779084.1 or ECHM_RS12720) or ECHM_RS19465
   Rhea 16064; KEGG R01030; MetaNetX MNXR100410

154. Choline dehydrogenase (NADP)
   Choline + NADP+ <-> betaine aldehyde + H+ + NADPH  (cytosol)
   Genes: WP_000737376.1 or ECHM_RS04995 or ECHM_RS03475 or WP_001058819.1 or ECHM_RS29510 or WP_000234743.1 or ECHM_RS23450 or WP_000645197.1 or ECHM_RS00535 or ECHM_RS11920 or ECHM_RS10410 or ECHM_RS07860 or WP_000135342.1

155. Phosphatidylcholine:Sterol O-Acyltransferase, EC 2.3.1.43
   cholesterol + Phosphatidylcholine -> lysophosphatidylcholine + cholesterol ester  (cytosol)
   Genes: WP_000638121.1 or ECHM_RS03045 or WP_000524958.1
   Rhea 21207; KEGG R02114

156. Lysolecithin 2,3-acylmutase
   2-Acyl-Sn-Glycero-3-Phosphocholine <-> lysophosphatidylcholine  (cytosol)
   Genes: WP_000071137.1 or ECHM_RS14070

157. anteisoheptadecanoyl-Diacylglycerol kinase, EC 2.7.1.107
   1,2-Dianteisoheptadecanoyl-sn-glycerol + ATP -> ADP + H+ + 1,2-dianteisoheptadecanoyl-sn-glycerol 3-phosphate (14-methyl-hexadecanoyl, anteiso-C17)  (cytosol)
   Genes: WP_000002899.1 or ECHM_RS09520
   MetaNetX MNXR28711

158. anteisopentadecanoyl-Diacylglycerol kinase, EC 2.7.1.107
   1,2-Dianteisopentadecanoyl-sn-glycerol + ATP -> ADP + H+ + 1,2-dianteisopentadecanoyl-sn-glycerol 3-phosphate (12-methyl-tetradecanoyl, anteiso-C15)  (cytosol)
   Genes: WP_000002899.1 or ECHM_RS09520
   MetaNetX MNXR28714

159. isoheptadecanoyl-Diacylglycerol kinase, EC 2.7.1.107
   1,2-Diisoheptadecanoyl-sn-glycerol + ATP -> ADP + H+ + 1,2-diisoheptadecanoyl-sn-glycerol 3-phosphate (15-methyl-hexadecanoyl, iso-C17)  (cytosol)
   Genes: ECHM_RS09520 or WP_000002899.1
   MetaNetX MNXR28710

160. isohexadecanoyl-Diacylglycerol kinase, EC 2.7.1.107
   1,2-Diisohexadecanoyl-sn-glycerol + ATP -> ADP + H+ + 1,2-diisohexadecanoyl-sn-glycerol 3-phosphate (14-methyl-pentadecanoyl, iso-C16)  (cytosol)
   Genes: WP_000002899.1 or ECHM_RS09520
   MetaNetX MNXR28715

161. isopentadecanoyl-Diacylglycerol kinase, EC 2.7.1.107
   1,2-Diisopentadecanoyl-sn-glycerol + ATP -> ADP + H+ + 1,2-diisopentadecanoyl-sn-glycerol 3-phosphate (13-methyl-tetradecanoyl, iso-C15)  (cytosol)
   Genes: ECHM_RS09520 or WP_000002899.1
   MetaNetX MNXR28713

162. isotetradecanoyl-Diacylglycerol kinase, EC 2.7.1.107
   1,2-Diisotetradecanoyl-sn-glycerol + ATP -> ADP + H+ + 1,2-diisotetradecanoyl-sn-glycerol 3-phosphate (12-methyl-tridecanoyl, iso-C14)  (cytosol)
   Genes: WP_000002899.1 or ECHM_RS09520
   MetaNetX MNXR28712

163. Lysophospholipase L1 (2-acylglycerophosphoethanolamine, n-C12:0), EC 3.1.1.5
   1-Acyl-sn-glycero-3-phosphoethanolamine (n-C12:0) + H2O -> laurate + sn-Glycero-3-phosphoethanolamine + H+  (cytosol)
   Genes: WP_000487668.1 or ECHM_RS10755
   MetaNetX MNXR94194

164. Glycerophosphodiester phosphodiesterase (Glycerophosphoethanolamine), EC 3.1.4.46
   sn-Glycero-3-phosphoethanolamine + H2O -> Ethanolamine + Glycerol 3-phosphate + H+  (cytosol)
   Genes: (WP_000073603.1 or WP_000779084.1 or ECHM_RS12720) or ECHM_RS19465
   MetaNetX MNXR2803

165. Lysophospholipase L1 (2-acylglycerophosphoethanolamine, n-C14:0), EC 3.1.1.5
   1-Acyl-sn-glycero-3-phosphoethanolamine (n-C14:0) + H2O -> sn-Glycero-3-phosphoethanolamine + H+ + tetradecanoate (n-C14:0)  (cytosol)
   Genes: ECHM_RS10755 or WP_000487668.1
   MetaNetX MNXR3277

166. Lysophospholipase L1 (2-acylglycerophosphoethanolamine, n-C14:1), EC 3.1.1.5
   1-Acyl-sn-glycero-3-phosphoethanolamine (n-C14:1) + H2O -> sn-Glycero-3-phosphoethanolamine + H+ + tetradecenoate (n-C14:1)  (cytosol)
   Genes: ECHM_RS10755 or WP_000487668.1
   MetaNetX MNXR94195

167. Lysophospholipase L1 (2-acylglycerophosphoethanolamine, n-C16:0), EC 3.1.1.5
   1-Acyl-sn-glycero-3-phosphoethanolamine (n-C16:0) + H2O -> sn-Glycero-3-phosphoethanolamine + H+ + Hexadecanoate (n-C16:0)  (cytosol)
   Genes: ECHM_RS10755 or WP_000487668.1
   MetaNetX MNXR3279

168. Lysophospholipase L1 (2-acylglycerophosphoethanolamine, n-C16:1), EC 3.1.1.5
   1-Acyl-sn-glycero-3-phosphoethanolamine (n-C16:1) + H2O -> sn-Glycero-3-phosphoethanolamine + H+ + Hexadecenoate (n-C16:1)  (cytosol)
   Genes: WP_000487668.1 or ECHM_RS10755
   MetaNetX MNXR94196

169. Lysophospholipase L1 (2-acylglycerophosphoethanolamine, n-C18:0), EC 3.1.1.5
   1-Acyl-sn-glycero-3-phosphoethanolamine (n-C18:0) + H2O -> sn-Glycero-3-phosphoethanolamine + H+ + octadecanoate (n-C18:0)  (cytosol)
   Genes: WP_000487668.1 or ECHM_RS10755
   MetaNetX MNXR80382

170. Lysophospholipase L1 (2-acylglycerophosphoethanolamine, n-C18:1), EC 3.1.1.5
   1-Acyl-sn-glycero-3-phosphoethanolamine (n-C18:1) + H2O -> sn-Glycero-3-phosphoethanolamine + H+ + octadecenoate (n-C18:1)  (cytosol)
   Genes: ECHM_RS10755 or WP_000487668.1
   MetaNetX MNXR80383

171. Lysophospholipase L1 (2-acylglycerophosphoglycerol, n-C12:0), EC 3.1.1.5
   1-Acyl-sn-glycero-3-phosphoglycerol (n-C12:0) + H2O -> laurate + Glycerophosphoglycerol + H+  (cytosol)
   Genes: ECHM_RS10755 or WP_000487668.1
   MetaNetX MNXR94197

172. Glycerophosphodiester phosphodiesterase (Glycerophosphoglycerol), EC 3.1.4.46
   Glycerophosphoglycerol + H2O -> Glycerol 3-phosphate + Glycerol + H+  (cytosol)
   Genes: (WP_000779084.1 or ECHM_RS12720 or WP_000073603.1) or ECHM_RS19465
   MetaNetX MNXR69183

173. Lysophospholipase L1 (2-acylglycerophosphoglycerol, n-C14:0), EC 3.1.1.5
   1-Acyl-sn-glycero-3-phosphoglycerol (n-C14:0) + H2O -> Glycerophosphoglycerol + H+ + tetradecanoate (n-C14:0)  (cytosol)
   Genes: WP_000487668.1 or ECHM_RS10755
   MetaNetX MNXR94198

174. Lysophospholipase L1 (2-acylglycerophosphoglycerol, n-C14:1), EC 3.1.1.5
   1-Acyl-sn-glycero-3-phosphoglycerol (n-C14:1) + H2O -> Glycerophosphoglycerol + H+ + tetradecenoate (n-C14:1)  (cytosol)
   Genes: ECHM_RS10755 or WP_000487668.1
   MetaNetX MNXR94199

175. Lysophospholipase L1 (2-acylglycerophosphoglycerol, n-C16:0), EC 3.1.1.5
   1-Acyl-sn-glycero-3-phosphoglycerol (n-C16:0) + H2O -> Glycerophosphoglycerol + H+ + Hexadecanoate (n-C16:0)  (cytosol)
   Genes: WP_000487668.1 or ECHM_RS10755
   MetaNetX MNXR94200

176. Lysophospholipase L1 (2-acylglycerophosphoglycerol, n-C16:1), EC 3.1.1.5
   1-Acyl-sn-glycero-3-phosphoglycerol (n-C16:1) + H2O -> Glycerophosphoglycerol + H+ + Hexadecenoate (n-C16:1)  (cytosol)
   Genes: ECHM_RS10755 or WP_000487668.1
   MetaNetX MNXR94201

177. Lysophospholipase L1 (2-acylglycerophosphoglycerol, n-C18:0), EC 3.1.1.5
   1-Acyl-sn-glycero-3-phosphoglycerol (n-C18:0) + H2O -> Glycerophosphoglycerol + H+ + octadecanoate (n-C18:0)  (cytosol)
   Genes: ECHM_RS10755 or WP_000487668.1
   MetaNetX MNXR94202

178. Lysophospholipase L1 (2-acylglycerophosphoglycerol, n-C18:1), EC 3.1.1.5
   1-Acyl-sn-glycero-3-phosphoglycerol (n-C18:1) + H2O -> Glycerophosphoglycerol + H+ + octadecenoate (n-C18:1)  (cytosol)
   Genes: ECHM_RS10755 or WP_000487668.1
   MetaNetX MNXR69346

179. Lysophospholipase L2 (2-acylglycerophosphotidate, n-C12:0), EC 3.1.1.5
   2-dodecanoyl-sn-glycerol 3-phosphate + H2O -> laurate + Glycerol 3-phosphate + 2 H+  (cytosol)
   Genes: ECHM_RS10755 or WP_000487668.1
   MetaNetX MNXR69347

180. Lysophospholipase L2 (2-acylglycerophosphotidate, n-C14:0), EC 3.1.1.5
   2-tetradecanoyl-sn-glycerol 3-phosphate + H2O -> Glycerol 3-phosphate + 2 H+ + tetradecanoate (n-C14:0)  (cytosol)
   Genes: ECHM_RS10755 or WP_000487668.1
   MetaNetX MNXR69348

181. Lysophospholipase L2 (2-acylglycerophosphotidate, n-C14:1), EC 3.1.1.5
   2-tetradec-7-enoyl-sn-glycerol 3-phosphate + H2O -> Glycerol 3-phosphate + 2 H+ + tetradecenoate (n-C14:1)  (cytosol)
   Genes: WP_000487668.1 or ECHM_RS10755
   MetaNetX MNXR69349

182. Lysophospholipase L2 (2-acylglycerophosphotidate, n-C16:0), EC 3.1.1.5
   2-hexadecanoyl-sn-glycerol 3-phosphate + H2O -> Glycerol 3-phosphate + 2 H+ + Hexadecanoate (n-C16:0)  (cytosol)
   Genes: WP_000487668.1 or ECHM_RS10755
   MetaNetX MNXR83224

183. Lysophospholipase L2 (2-acylglycerophosphotidate, n-C16:1), EC 3.1.1.5
   2-hexadec-9-enoyl-sn-glycerol 3-phosphate + H2O -> Glycerol 3-phosphate + 2 H+ + Hexadecenoate (n-C16:1)  (cytosol)
   Genes: WP_000487668.1 or ECHM_RS10755
   MetaNetX MNXR80385

184. Lysophospholipase L2 (2-acylglycerophosphotidate, n-C18:0), EC 3.1.1.5
   2-octadecanoyl-sn-glycerol 3-phosphate + H2O -> Glycerol 3-phosphate + 2 H+ + octadecanoate (n-C18:0)  (cytosol)
   Genes: WP_000487668.1 or ECHM_RS10755
   MetaNetX MNXR83225

185. Lysophospholipase L2 (2-acylglycerophosphotidate, n-C18:1), EC 3.1.1.5
   2-octadec-11-enoyl-sn-glycerol 3-phosphate + H2O -> Glycerol 3-phosphate + 2 H+ + octadecenoate (n-C18:1)  (cytosol)
   Genes: WP_000487668.1 or ECHM_RS10755
   MetaNetX MNXR69352

186. Lysophospholipase L2 (2-acylglycerophosphoethanolamine, n-C12:0), EC 3.1.1.5
   2-Acyl-sn-glycero-3-phosphoethanolamine (n-C12:0) + H2O -> laurate + sn-Glycero-3-phosphoethanolamine + H+  (cytosol)
   Genes: ECHM_RS10755 or WP_000487668.1
   MetaNetX MNXR94217

187. Lysophospholipase L2 (2-acylglycerophosphoethanolamine, n-C14:0), EC 3.1.1.5
   2-Acyl-sn-glycero-3-phosphoethanolamine (n-C14:0) + H2O -> sn-Glycero-3-phosphoethanolamine + H+ + tetradecanoate (n-C14:0)  (cytosol)
   Genes: WP_000487668.1 or ECHM_RS10755
   MetaNetX MNXR3312

188. Lysophospholipase L2 (2-acylglycerophosphoethanolamine, n-C14:1), EC 3.1.1.5
   2-Acyl-sn-glycero-3-phosphoethanolamine (n-C14:1) + H2O -> sn-Glycero-3-phosphoethanolamine + H+ + tetradecenoate (n-C14:1)  (cytosol)
   Genes: WP_000487668.1 or ECHM_RS10755
   MetaNetX MNXR94218

189. Lysophospholipase L2 (2-acylglycerophosphoethanolamine, n-C16:0), EC 3.1.1.5
   2-Acyl-sn-glycero-3-phosphoethanolamine (n-C16:0) + H2O -> sn-Glycero-3-phosphoethanolamine + H+ + Hexadecanoate (n-C16:0)  (cytosol)
   Genes: ECHM_RS10755 or WP_000487668.1
   MetaNetX MNXR69370

190. Lysophospholipase L2 (2-acylglycerophosphoethanolamine, n-C16:1), EC 3.1.1.5
   2-Acyl-sn-glycero-3-phosphoethanolamine (n-C16:1) + H2O -> sn-Glycero-3-phosphoethanolamine + H+ + Hexadecenoate (n-C16:1)  (cytosol)
   Genes: WP_000487668.1 or ECHM_RS10755
   MetaNetX MNXR94219

191. Lysophospholipase L2 (2-acylglycerophosphoethanolamine, n-C18:0), EC 3.1.1.5
   2-Acyl-sn-glycero-3-phosphoethanolamine (n-C18:0) + H2O -> sn-Glycero-3-phosphoethanolamine + H+ + octadecanoate (n-C18:0)  (cytosol)
   Genes: ECHM_RS10755 or WP_000487668.1
   MetaNetX MNXR69371

192. Lysophospholipase L2 (2-acylglycerophosphoethanolamine, n-C18:1), EC 3.1.1.5
   2-Acyl-sn-glycero-3-phosphoethanolamine (n-C18:1) + H2O -> sn-Glycero-3-phosphoethanolamine + H+ + octadecenoate (n-C18:1)  (cytosol)
   Genes: ECHM_RS10755 or WP_000487668.1
   MetaNetX MNXR94220

193. Lysophospholipase L2 (2-acylglycerophosphoglycerol, n-C12:0), EC 3.1.1.5
   2-Acyl-sn-glycero-3-phosphoglycerol (n-C12:0) + H2O -> laurate + Glycerophosphoglycerol + H+  (cytosol)
   Genes: WP_000487668.1 or ECHM_RS10755
   MetaNetX MNXR94221

194. Lysophospholipase L2 (2-acylglycerophosphoglycerol, n-C14:0), EC 3.1.1.5
   2-Acyl-sn-glycero-3-phosphoglycerol (n-C14:0) + H2O -> Glycerophosphoglycerol + H+ + tetradecanoate (n-C14:0)  (cytosol)
   Genes: WP_000487668.1 or ECHM_RS10755
   MetaNetX MNXR94222

195. Lysophospholipase L2 (2-acylglycerophosphoglycerol, n-C14:1), EC 3.1.1.5
   2-Acyl-sn-glycero-3-phosphoglycerol (n-C14:1) + H2O -> Glycerophosphoglycerol + H+ + tetradecenoate (n-C14:1)  (cytosol)
   Genes: WP_000487668.1 or ECHM_RS10755
   MetaNetX MNXR94223

196. Lysophospholipase L2 (2-acylglycerophosphoglycerol, n-C16:0), EC 3.1.1.5
   2-Acyl-sn-glycero-3-phosphoglycerol (n-C16:0) + H2O -> Glycerophosphoglycerol + H+ + Hexadecanoate (n-C16:0)  (cytosol)
   Genes: ECHM_RS10755 or WP_000487668.1
   MetaNetX MNXR94224

197. Lysophospholipase L2 (2-acylglycerophosphoglycerol, n-C16:1), EC 3.1.1.5
   2-Acyl-sn-glycero-3-phosphoglycerol (n-C16:1) + H2O -> Glycerophosphoglycerol + H+ + Hexadecenoate (n-C16:1)  (cytosol)
   Genes: WP_000487668.1 or ECHM_RS10755
   MetaNetX MNXR94225

198. Lysophospholipase L2 (2-acylglycerophosphoglycerol, n-C18:0), EC 3.1.1.5
   2-Acyl-sn-glycero-3-phosphoglycerol (n-C18:0) + H2O -> Glycerophosphoglycerol + H+ + octadecanoate (n-C18:0)  (cytosol)
   Genes: WP_000487668.1 or ECHM_RS10755
   MetaNetX MNXR94226

199. Lysophospholipase L2 (2-acylglycerophosphoglycerol, n-C18:1), EC 3.1.1.5
   2-Acyl-sn-glycero-3-phosphoglycerol (n-C18:1) + H2O -> Glycerophosphoglycerol + H+ + octadecenoate (n-C18:1)  (cytosol)
   Genes: ECHM_RS10755 or WP_000487668.1
   MetaNetX MNXR94227

200. Serine-phosphoethanolamine ethanolaminephosphohydrolase
   H2O + Serine phosphoethanolamine <-> O-phosphonatoethanaminium(1-) + H+ + L-serine  (cytosol)
   Genes: ECHM_RS24710 or ECHM_RS14730

201. Phosphoethanolamine Cytidyltransferase, EC 2.7.7.14
   CTP + O-phosphonatoethanaminium(1-) + H+ -> CDP-ethanolamine(1-) + Diphosphate  (cytosol)
   Genes: ECHM_RS03660
   Rhea 24595; KEGG R02038; MetaNetX MNXR102498

202. Alkyl Acylglycerol Phosphoethanolamine Transferase
   1-alkyl 2-acylglycerol + CDP-ethanolamine(1-) + H+ -> 1-alkyl 2-acylglycerol 3-phosphoethanolamine + CMP + H2O  (cytosol)
   Genes: WP_000964131.1 or ECHM_RS06245

203. S-Adenosyl-L-Methionine:Ethanolamine-Phosphate N-Methyltransferase, EC 2.1.1.103
   S-Adenosyl-L-methionine + O-phosphonatoethanaminium(1-) <-> N-methylethanolaminium phosphate(1-) + S-Adenosyl-L-homocysteine + H+  (cytosol)
   Genes: WP_000139094.1
   KEGG R02037; MetaNetX MNXR105345

204. CTP:N-methylethanolamine-phosphate cytidylyltransferase
   N-methylethanolaminium phosphate(1-) + CTP + H+ <-> CDP-N-methylethanolamine + Diphosphate  (cytosol)
   Genes: WP_000246149.1 or ECHM_RS16705